One subsystem of NT5051 (franciscozorrilla/melanie_screen_GEMs), a genome-scale metabolic model of an organism or community that the file does not name: 3 reactions and 3 genes.
The model file names no subsystems; reactions are grouped by the subsystem or pathway that their identifiers have in BiGG, VMH, KEGG or MetaCyc, so a group may be only a fragment of its pathway.

1. HPA permease
   H+ [periplasm] + 3 Hydroxyphenylacetic acid [periplasm] → H+ [cytosol] + 3 Hydroxyphenylacetic acid [cytosol]
   Genes: NZ_JAHOKL010000011_1_51

2. HPA monooxygenase, EC 1.14.14.9
   H+ + NADH + O2 + 3 Hydroxyphenylacetic acid → H2O + NAD+ + 3-4-Dihydroxyphenylacetate  (cytosol)
   Genes: NZ_JAHOKL010000010_1_44

3. Phenylacetic acid transport via outer membrane porin
   Phenylacetic acid [extracellular space] ⇌ Phenylacetic acid [periplasm]
   Genes: NZ_JAHOKL010000001_1_254

Subsystem: Aromatic Acid Breakdown